glycine betaine degradation I in an organism or community that the file does not name
Subsystem of filtered-Reactions.tbl (DriesClose/Validation-PaRMMoSaHN), a genome-scale metabolic model of an organism or community that the file does not name. It holds 5 reactions and 3 genes.

1. L-serine ammonia-lyase (rxn00165_c0), EC 4.3.1.19, 4.2.1.16
   L-Serine => Pyruvate + NH3  (cytosol)
   Genes: MAHDIM_04865 and MAHDIM_04870

2. L-Serine hydro-lyase (deaminating) (rxn00426_c0), EC 4.3.1.17, 4.2.1.13
   L-Serine <=> H2O + Dehydroalanine  (cytosol)
   Genes: MAHDIM_04865 and MAHDIM_04870

3. 2-Aminoacrylate aminohydrolase (rxn14245_c0), EC 4.3.1.17, 4.2.1.13
   H2O + Dehydroalanine => Pyruvate + NH3  (cytosol)
   Genes: MAHDIM_04865 and MAHDIM_04870

4. 5,10-Methylenetetrahydrofolate:glycine hydroxymethyltransferase (rxn00692_c0), EC 2.1.2.1
   H2O + Glycine + 5-10-Methylenetetrahydrofolate <=> L-Serine + Tetrahydrofolate  (cytosol)
   Genes: MAHDIM_03505

5. 5,10-methylenetetrahydromethanopterin:glycine hydroxymethyltransferase (rxn15964_c0), EC 2.1.2.1
   L-Serine + H4MPT => H2O + Glycine + 5,10-Methylenetetrahydromethanopterin  (cytosol)
   Genes: MAHDIM_03505 Closed in the default model.